One subsystem of Path2Models BMID000000141168, a genome-scale metabolic model of Acidithiobacillus caldus (strain SM-1): 11 reactions and 11 genes.
The model assigns no subsystems; reactions are grouped by the KEGG pathway of their KEGG reaction, so a group may be only a fragment of its pathway. Arrows are two-way because the pipeline did not curate directions.

reaction | equation | compartment | EC | gene rule | PMID
ATP:FMN adenylyltransferase | H(+) + ATP + flavin mononucleotide ⇌ diphosphate(3-) + FAD | intracellular | 2.7.7.2 | ATC_RS08615 or MetaCyc_GJBS_1759_MONOMER | -
GTP 7,8-8,9-dihydrolase (diphosphate-forming) | 3 H2O + GTP ⇌ 2 H(+) + diphosphate(3-) + formate + 2,5-diamino-4-hydroxy-6-(5-phosphonatoribosylamino)pyrimidine(3-) | intracellular | 3.5.4.25 | ribB or MetaCyc_GJBS_590_MONOMER | -
2,5-Diamino-6-hydroxy-4-(5-phosphoribosylamino)-pyrimidine 2-aminohydrolase | H(+) + H2O + 2,5-diamino-4-hydroxy-6-(5-phosphonatoribosylamino)pyrimidine(3-) ⇌ NH4(+) + 5-amino-6-(5-phospho-D-ribosylamino)uracil | intracellular | 3.5.4.26 | ribD or MetaCyc_GJBS_588_MONOMER | -
5-amino-6-(5-phosphoribitylamino)uracil:NADP+ 1'-oxidoreductase | H(+) + 5-amino-6-(5-phospho-D-ribosylamino)uracil + NADPH ⇌ 5-amino-6-(5-phospho-D-ribitylamino)uracil + NADP(+) | intracellular | 1.1.1.193 | ribD or MetaCyc_GJBS_588_MONOMER | -
R07280 | 5-amino-6-(D-ribitylamino)uracil + phosphate ⇌ 5-amino-6-(5-phospho-D-ribitylamino)uracil + H2O | intracellular | 3.1.3.- | - | -
D-ribulose 5-phosphate formate-lyase (L-3,4-dihydroxybutan-2-one 4-phosphate-forming) | H(+) + 1-deoxy-L-glycero-tetrulose 4-phosphate + formate ⇌ D-ribulose 5-phosphate(2-) | intracellular | 4.1.99.12 | ribB or MetaCyc_GJBS_590_MONOMER | -
ATP:riboflavin 5'-phosphotransferase | H(+) + flavin mononucleotide + ADP ⇌ riboflavin + ATP | intracellular | 2.7.1.26 | ATC_RS08615 or MetaCyc_GJBS_1759_MONOMER | -
6,7-Dimethyl-8-(1-D-ribityl)lumazine:6,7-dimethyl-8-(1-D-ribityl)lumazine 2,3-butanediyltransferase | H(+) + riboflavin + 5-amino-6-(D-ribitylamino)uracil ⇌ H(+) + 2 6,7-dimethyl-8-(1-D-ribityl)lumazine | intracellular | 2.5.1.9 | ATC_RS02870 or MetaCyc_GJBS_589_MONOMER | -
5-amino-6-(D-ribitylamino)uracil butanedionetransferase | H(+) + 6,7-dimethyl-8-(1-D-ribityl)lumazine + 2 H2O + phosphate ⇌ H(+) + 1-deoxy-L-glycero-tetrulose 4-phosphate + 5-amino-6-(D-ribitylamino)uracil | intracellular | 2.5.1.78, 2.5.1.9 | ribH or MetaCyc_GJBS_591_MONOMER | -
CTP:riboflavin 5'-phosphotransferase | H(+) + CDP + flavin mononucleotide ⇌ riboflavin + CTP(3-) | intracellular | 2.7.1.161 | ATC_RS08615 | -
FMNH2:NAD+ oxidoreductase | 2 H(+) + NADH(2-) + flavin mononucleotide ⇌ FMNH2 + NAD(+) | intracellular | 1.5.1.-, 1.5.1.29, 1.5.1.39, 1.5.1.41, 1.5.1.42 | MetaCyc_GJBS_997_MONOMER | -

Genes: ribB, MetaCyc_GJBS_590_MONOMER, ATC_RS08615, MetaCyc_GJBS_1759_MONOMER, ribD, MetaCyc_GJBS_588_MONOMER, ribH, MetaCyc_GJBS_591_MONOMER, ATC_RS02870, MetaCyc_GJBS_589_MONOMER, MetaCyc_GJBS_997_MONOMER

Subsystem: Riboflavin metabolism